Propanoate metabolism in Salmonella enterica subsp enterica serovar Agona str 18 H 07
Subsystem of AGORA2 Salmonella enterica subsp enterica serovar Agona str 18 H 07, a genome-scale metabolic model of Salmonella enterica subsp enterica serovar Agona str 18 H 07, version 2.01. It holds 16 reactions and 35 genes.

- (S)-propane-1,2-diol → H2O + Propanal in the cytosol. S Propane 1 2 diol dehydratase (EC 4.2.1.28), encoded by (WP_001256899.1 or SA18_RS17580) or (WP_001090597.1 or SA18_RS17590) or (WP_000405048.1 or SA18_RS17585).
- 2-Hydroxybutyrate + NAD+ ⇌ 2-Oxobutanoate + H+ + NADH in the cytosol. 2-Hydroxybutyrate:NAD+ Oxidoreductase (EC 1.1.1.27), encoded by SA18_RS12550.
- 2-Oxobutanoate + CoA → Formate + Propanoyl-CoA in the cytosol. 2-Oxobutanoate formate lyase (EC 2.3.1.54), encoded by (SA18_RS27020 or SA18_RS11135 or SA18_RS20640) or SA18_RS27020.
- H2O + Oxaloacetate + Propanoyl-CoA → 2-methylcitrate(3-) + CoA + H+ in the cytosol. 2-Methylcitrate Synthase (EC 2.3.3.5), encoded by (SA18_RS20405 or WP_000132749.1) or SA18_RS18575.
- 2-methylcitrate(3-) → (Z)-but-2-ene-1,2,3-tricarboxylate + H2O in the cytosol. 2-methylcitrate dehydratase (EC 4.2.1.79), encoded by WP_000107078.1 or SA18_RS20400.
- (Z)-but-2-ene-1,2,3-tricarboxylate + H2O → (2S,3R)-3-hydroxybutane-1,2,3-tricarboxylate in the cytosol. 2-methylisocitrate dehydratase (EC 4.2.1.99), no gene assigned.
- (2S,3R)-3-hydroxybutane-1,2,3-tricarboxylate ⇌ Pyruvate + Succinate in the cytosol. methylisocitrate lyase (EC 4.1.3.30), encoded by SA18_RS20410.
- Malonyl-CoA + Pyruvate ⇌ Acetyl-CoA + Oxaloacetate in the cytosol. Malonyl CoA pyruvate carboxytransferase, encoded by SA18_RS26340.
- (S)-methylmalonyl-CoA(5-) + Pyruvate ⇌ Oxaloacetate + Propanoyl-CoA in the cytosol. S 2 Methyl 3 oxopropanoyl CoA pyruvate carboxyltransferase, encoded by SA18_RS26340.
- phosphate + Propanoyl-CoA → CoA + Propanoyl phosphate in the cytosol. Phosphate acetyltransferase (EC 2.3.1.8), encoded by SA18_RS22445 or WP_000086692.1.
- ADP + Propanoyl phosphate ⇌ ATP + Propionate in the cytosol. Propionate kinase (EC 2.7.2.1), encoded by (SA18_RS27025 or WP_000095689.1 or SA18_RS22450) or (WP_000120647.1 or SA18_RS27025 or WP_001001854.1) or SA18_RS17665 or (WP_000120647.1 or SA18_RS27025 or WP_001001854.1).
- ATP + CoA + Propionate → ADP + phosphate + Propanoyl-CoA in the cytosol. Acetate Coenzyme A Ligase (ADP-Forming) (EC 6.2.1.13), encoded by (SA18_RS20395 or WP_000010212.1) and (SA18_RS24545 or WP_000083877.1).
- ATP + CoA + Propionate → AMP + Propanoyl-CoA + Diphosphate in the cytosol. Acetyl Coenzyme A Synthase (Propionate) (EC 6.2.1.17), encoded by SA18_RS20395 or WP_000010212.1.
- 3-hydroxypropionate + NAD+ ⇌ H+ + 3-oxopropanoate + NADH in the cytosol. 3-Hydroxypropionate Dehydrogenase (EC 1.1.1.59), encoded by SA18_RS16880.
- CoA + 3-oxopropanoate + NADP+ ⇌ H+ + Malonyl-CoA + NADPH in the cytosol. 3-Oxopropanoate:NADP+ oxidoreductase (decarboxylating, CoA-acetylating), encoded by WP_001289141.1 or WP_000799940.1 or SA18_RS11810.
- Acetoacetate + ATP + CoA → Acetoacetyl-CoA + AMP + Diphosphate in the cytosol. Acetoacetyl Coenzyme A:Acetate Coa-Transferase (EC 6.2.1.16), encoded by unknown gene and (WP_001532413.1 or SA18_RS15365).

Genes: WP_001256899.1, SA18_RS17580, WP_001090597.1, SA18_RS17590, WP_000405048.1, SA18_RS17585, SA18_RS12550, SA18_RS16880, WP_001532413.1, SA18_RS15365, SA18_RS20395, WP_000010212.1, SA18_RS24545, WP_000083877.1, SA18_RS26340, WP_000107078.1, SA18_RS20400, SA18_RS20410, SA18_RS20405, WP_000132749.1, SA18_RS18575, WP_001289141.1, WP_000799940.1, SA18_RS11810, SA18_RS27020, SA18_RS11135, SA18_RS20640, SA18_RS27025, WP_000095689.1, SA18_RS22450, WP_000120647.1, WP_001001854.1, SA18_RS17665, SA18_RS22445, WP_000086692.1